GCA_002925905.1 (dienerlab/2026_strain_course): limonene degradation IV (anaerobic)
Organism: an organism or community that the file does not name
23 reactions and 14 genes.

- H2O + NADP + 2,5-Dioxopentanoate ⇌ 2 H+ + NADPH + 2-Oxoglutarate in the cytosol. 2,5-dioxopentanoate:NADP+ 5-oxidoreductase (EC 1.2.1.3), encoded by PRDB01000001_1_1227 or PRDB01000001_1_718 or PRDB01000001_1_760 or PRDB01000001_1_866 or PRDB01000001_1_880 or PRDB01000002_1_223 or PRDB01000002_1_49 or PRDB01000005_1_69 or PRDB01000006_1_224 or PRDB01000007_1_26 or PRDB01000007_1_68 or PRDB01000007_1_75 or PRDB01000008_1_181 or PRDB01000011_1_191.
- H2O + NAD + Acetaldehyde → 2 H+ + NADH + Acetate in the cytosol. Acetaldehyde:NAD+ oxidoreductase (EC 1.2.1.3), encoded by PRDB01000001_1_1227 or PRDB01000001_1_718 or PRDB01000001_1_760 or PRDB01000001_1_866 or PRDB01000001_1_880 or PRDB01000002_1_223 or PRDB01000002_1_49 or PRDB01000005_1_69 or PRDB01000006_1_224 or PRDB01000007_1_26 or PRDB01000007_1_68 or PRDB01000007_1_75 or PRDB01000008_1_181 or PRDB01000011_1_191.
- 2 H+ + NADH + beta-Alanine ⇌ H2O + NAD + 3-Aminopropanal in the cytosol. 3-aminopropanal:NAD+ oxidoreductase (EC 1.2.1.3), encoded by PRDB01000001_1_1227 or PRDB01000001_1_718 or PRDB01000001_1_760 or PRDB01000001_1_866 or PRDB01000001_1_880 or PRDB01000002_1_223 or PRDB01000002_1_49 or PRDB01000005_1_69 or PRDB01000006_1_224 or PRDB01000007_1_26 or PRDB01000007_1_68 or PRDB01000007_1_75 or PRDB01000008_1_181 or PRDB01000011_1_191.
- H2O + NAD + D-Glyceraldehyde → 2 H+ + NADH + Glycerate in the cytosol. D-Glyceraldehyde:NAD+ oxidoreductase (EC 1.2.1.3), encoded by PRDB01000001_1_1227 or PRDB01000001_1_718 or PRDB01000001_1_760 or PRDB01000001_1_866 or PRDB01000001_1_880 or PRDB01000002_1_223 or PRDB01000002_1_49 or PRDB01000005_1_69 or PRDB01000006_1_224 or PRDB01000007_1_26 or PRDB01000007_1_68 or PRDB01000007_1_75 or PRDB01000008_1_181 or PRDB01000011_1_191.
- H2O + NADP + 4-Aminobutanal → 2 H+ + NADPH + GABA in the cytosol. 4-Aminobutyraldehyde:NAD+ oxidoreductase (EC 1.2.1.3), encoded by PRDB01000001_1_1227 or PRDB01000001_1_718 or PRDB01000001_1_760 or PRDB01000001_1_866 or PRDB01000001_1_880 or PRDB01000002_1_223 or PRDB01000002_1_49 or PRDB01000005_1_69 or PRDB01000006_1_224 or PRDB01000007_1_26 or PRDB01000007_1_68 or PRDB01000007_1_75 or PRDB01000008_1_181 or PRDB01000011_1_191.
- H2O + NAD + 4-Aminobutanal → 2 H+ + NADH + GABA in the cytosol. 4-aminobutanal:NAD+ 1-oxidoreductase (EC 1.2.1.3), encoded by PRDB01000001_1_1227 or PRDB01000001_1_718 or PRDB01000001_1_760 or PRDB01000001_1_866 or PRDB01000001_1_880 or PRDB01000002_1_223 or PRDB01000002_1_49 or PRDB01000005_1_69 or PRDB01000006_1_224 or PRDB01000007_1_26 or PRDB01000007_1_68 or PRDB01000007_1_75 or PRDB01000008_1_181 or PRDB01000011_1_191.
- H2O + NAD + Indoleacetaldehyde ⇌ 2 H+ + NADH + Indoleacetate in the cytosol. Indole-3-acetaldehyde:NAD+ oxidoreductase (EC 1.2.1.3), encoded by PRDB01000001_1_1227 or PRDB01000001_1_718 or PRDB01000001_1_760 or PRDB01000001_1_866 or PRDB01000001_1_880 or PRDB01000002_1_223 or PRDB01000002_1_49 or PRDB01000005_1_69 or PRDB01000006_1_224 or PRDB01000007_1_26 or PRDB01000007_1_68 or PRDB01000007_1_75 or PRDB01000008_1_181 or PRDB01000011_1_191.
- H2O + NAD + 2-Propyn-1-al ⇌ 2 H+ + NADH + Propynoate in the cytosol. 2-Propyn-1-al:NAD+ oxidoreductase (EC 1.2.1.3), encoded by PRDB01000001_1_1227 or PRDB01000001_1_718 or PRDB01000001_1_760 or PRDB01000001_1_866 or PRDB01000001_1_880 or PRDB01000002_1_223 or PRDB01000002_1_49 or PRDB01000005_1_69 or PRDB01000006_1_224 or PRDB01000007_1_26 or PRDB01000007_1_68 or PRDB01000007_1_75 or PRDB01000008_1_181 or PRDB01000011_1_191.
- 2 H2O + NAD + Glucurone → 3 H+ + NADH + D-Glucarate in the cytosol. D-Glucuronolactone:NAD+ oxidoreductase (EC 1.2.1.3), encoded by PRDB01000001_1_1227 or PRDB01000001_1_718 or PRDB01000001_1_760 or PRDB01000001_1_866 or PRDB01000001_1_880 or PRDB01000002_1_223 or PRDB01000002_1_49 or PRDB01000005_1_69 or PRDB01000006_1_224 or PRDB01000007_1_26 or PRDB01000007_1_68 or PRDB01000007_1_75 or PRDB01000008_1_181 or PRDB01000011_1_191.
- H2O + NAD + 4-Trimethylammoniobutanal ⇌ 2 H+ + NADH + gamma-butyrobetaine in the cytosol. 4-Trimethylammoniobutanal:NAD+ 1-oxidoreductase (EC 1.2.1.3), encoded by PRDB01000001_1_1227 or PRDB01000001_1_718 or PRDB01000001_1_760 or PRDB01000001_1_866 or PRDB01000001_1_880 or PRDB01000002_1_223 or PRDB01000002_1_49 or PRDB01000005_1_69 or PRDB01000006_1_224 or PRDB01000007_1_26 or PRDB01000007_1_68 or PRDB01000007_1_75 or PRDB01000008_1_181 or PRDB01000011_1_191.
- H2O + NAD + Protocatechuatealdehyde ⇌ 2 H+ + NADH + Homoprotocatechuate in the cytosol. 3,4-Dihydroxyphenylacetaldehyde:NAD+ oxidoreductase (EC 1.2.1.3), encoded by PRDB01000001_1_1227 or PRDB01000001_1_718 or PRDB01000001_1_760 or PRDB01000001_1_866 or PRDB01000001_1_880 or PRDB01000002_1_223 or PRDB01000002_1_49 or PRDB01000005_1_69 or PRDB01000006_1_224 or PRDB01000007_1_26 or PRDB01000007_1_68 or PRDB01000007_1_75 or PRDB01000008_1_181 or PRDB01000011_1_191.
- H2O + NAD + 3-Oxo-2-methylpropanoate ⇌ 2 H+ + NADH + Methylmalonate in the cytosol. (S)-Methylmalonate semialdehyde:NAD+ oxidoreductase (EC 1.2.1.3), encoded by PRDB01000001_1_1227 or PRDB01000001_1_718 or PRDB01000001_1_760 or PRDB01000001_1_866 or PRDB01000001_1_880 or PRDB01000002_1_223 or PRDB01000002_1_49 or PRDB01000005_1_69 or PRDB01000006_1_224 or PRDB01000007_1_26 or PRDB01000007_1_68 or PRDB01000007_1_75 or PRDB01000008_1_181 or PRDB01000011_1_191.
- H2O + NAD + Imidazole acetaldehyde ⇌ 2 H+ + NADH + 4-Imidazoleacetate in the cytosol. Imidazole acetaldehyde:NAD+ oxidoreductase (EC 1.2.1.3), encoded by PRDB01000001_1_1227 or PRDB01000001_1_718 or PRDB01000001_1_760 or PRDB01000001_1_866 or PRDB01000001_1_880 or PRDB01000002_1_223 or PRDB01000002_1_49 or PRDB01000005_1_69 or PRDB01000006_1_224 or PRDB01000007_1_26 or PRDB01000007_1_68 or PRDB01000007_1_75 or PRDB01000008_1_181 or PRDB01000011_1_191.
- H2O + NAD + 3alpha,7alpha-Dihydroxy-5beta-cholestan-26-al ⇌ 2 H+ + NADH + 3alpha,7alpha-Dihydroxy-5beta-cholestanate in the cytosol. 3alpha,7alpha-Dihydroxy-5beta-cholestan-26-al:NAD+ oxidoreductase (EC 1.2.1.3), encoded by PRDB01000001_1_1227 or PRDB01000001_1_718 or PRDB01000001_1_760 or PRDB01000001_1_866 or PRDB01000001_1_880 or PRDB01000002_1_223 or PRDB01000002_1_49 or PRDB01000005_1_69 or PRDB01000006_1_224 or PRDB01000007_1_26 or PRDB01000007_1_68 or PRDB01000007_1_75 or PRDB01000008_1_181 or PRDB01000011_1_191.
- H2O + NAD + 3,4-Dihydroxymandelaldehyde ⇌ 2 H+ + NADH + Dihydroxymandelic acid in the cytosol. 3,4-Dihydroxymandelaldehyde:NAD+ oxidoreductase (EC 1.2.1.3), encoded by PRDB01000001_1_1227 or PRDB01000001_1_718 or PRDB01000001_1_760 or PRDB01000001_1_866 or PRDB01000001_1_880 or PRDB01000002_1_223 or PRDB01000002_1_49 or PRDB01000005_1_69 or PRDB01000006_1_224 or PRDB01000007_1_26 or PRDB01000007_1_68 or PRDB01000007_1_75 or PRDB01000008_1_181 or PRDB01000011_1_191.
- H2O + NAD + 3-Methoxy-4-hydroxyphenylglycolaldehyde ⇌ 2 H+ + NADH + Vanillylmandelic acid in the cytosol. 3-Methoxy-4-hydroxyphenylglycolaldehyde:NAD+ oxidoreductase (EC 1.2.1.3), encoded by PRDB01000001_1_1227 or PRDB01000001_1_718 or PRDB01000001_1_760 or PRDB01000001_1_866 or PRDB01000001_1_880 or PRDB01000002_1_223 or PRDB01000002_1_49 or PRDB01000005_1_69 or PRDB01000006_1_224 or PRDB01000007_1_26 or PRDB01000007_1_68 or PRDB01000007_1_75 or PRDB01000008_1_181 or PRDB01000011_1_191.
- H2O + NAD + 5-Hydroxyindoleacetaldehyde ⇌ 2 H+ + NADH + 5-Hydroxyindoleacetate in the cytosol. 5-Hydroxyindoleacetaldehyde:NAD+ oxidoreductase (EC 1.2.1.3), encoded by PRDB01000001_1_1227 or PRDB01000001_1_718 or PRDB01000001_1_760 or PRDB01000001_1_866 or PRDB01000001_1_880 or PRDB01000002_1_223 or PRDB01000002_1_49 or PRDB01000005_1_69 or PRDB01000006_1_224 or PRDB01000007_1_26 or PRDB01000007_1_68 or PRDB01000007_1_75 or PRDB01000008_1_181 or PRDB01000011_1_191.
- H2O + NAD + N4-Acetylaminobutanal ⇌ 2 H+ + NADH + 4-Acetamidobutanoate in the cytosol. N4-Acetylaminobutanal:NAD+ oxidoreductase (EC 1.2.1.3), encoded by PRDB01000001_1_1227 or PRDB01000001_1_718 or PRDB01000001_1_760 or PRDB01000001_1_866 or PRDB01000001_1_880 or PRDB01000002_1_223 or PRDB01000002_1_49 or PRDB01000005_1_69 or PRDB01000006_1_224 or PRDB01000007_1_26 or PRDB01000007_1_68 or PRDB01000007_1_75 or PRDB01000008_1_181 or PRDB01000011_1_191.
- H2O + NAD + 2-Chloroethanal ⇌ 2 H+ + NADH + Chloroacetic acid in the cytosol. Chloroacetaldehyde:NAD+ oxidoreductase (EC 1.2.1.3), encoded by PRDB01000001_1_1227 or PRDB01000001_1_866 or PRDB01000001_1_880 or PRDB01000002_1_223 or PRDB01000002_1_49 or PRDB01000005_1_69 or PRDB01000006_1_224 or PRDB01000007_1_26 or PRDB01000007_1_68 or PRDB01000008_1_181 or PRDB01000011_1_191.
- H2O + NAD + Perillaldehyde ⇌ 2 H+ + NADH + Perillic acid in the cytosol. Aldehyde:NAD+ oxidoreductase (EC 1.2.1.3), encoded by PRDB01000001_1_1227 or PRDB01000001_1_718 or PRDB01000001_1_760 or PRDB01000001_1_866 or PRDB01000001_1_880 or PRDB01000002_1_223 or PRDB01000002_1_49 or PRDB01000005_1_69 or PRDB01000006_1_224 or PRDB01000007_1_26 or PRDB01000007_1_68 or PRDB01000007_1_75 or PRDB01000008_1_181 or PRDB01000011_1_191.
- H2O + NAD + octanal ⇌ 2 H+ + NADH + octanoate in the cytosol. 1-octanal dehydrogenase (NAD+) (EC 1.2.1.3), encoded by PRDB01000001_1_1227 or PRDB01000001_1_718 or PRDB01000001_1_760 or PRDB01000001_1_866 or PRDB01000001_1_880 or PRDB01000002_1_223 or PRDB01000002_1_49 or PRDB01000005_1_69 or PRDB01000006_1_224 or PRDB01000007_1_26 or PRDB01000007_1_68 or PRDB01000007_1_75 or PRDB01000008_1_181 or PRDB01000011_1_191.
- H2O + NAD + 1-Octanal ⇌ 2 H+ + NADH + octanoate in the cytosol. fatty aldehyde dehydrogenase (EC 1.2.1.3), encoded by PRDB01000001_1_1227 or PRDB01000001_1_718 or PRDB01000001_1_760 or PRDB01000001_1_866 or PRDB01000001_1_880 or PRDB01000002_1_223 or PRDB01000002_1_49 or PRDB01000005_1_69 or PRDB01000006_1_224 or PRDB01000007_1_26 or PRDB01000007_1_68 or PRDB01000007_1_75 or PRDB01000008_1_181 or PRDB01000011_1_191.
- H2O + NAD + 3-Butyn-1-al ⇌ 2 H+ + NADH + 3-Butynoate in the cytosol. 3-Butyn-1-al:NAD+ oxidoreductase (EC 1.2.1.3), encoded by PRDB01000001_1_1227 or PRDB01000001_1_718 or PRDB01000001_1_760 or PRDB01000001_1_866 or PRDB01000001_1_880 or PRDB01000002_1_223 or PRDB01000002_1_49 or PRDB01000005_1_69 or PRDB01000006_1_224 or PRDB01000007_1_26 or PRDB01000007_1_68 or PRDB01000007_1_75 or PRDB01000008_1_181 or PRDB01000011_1_191.